C_scindens_ATCC35704 (cumbof/muODE): phosphate acquisition
Organism: an organism or community that the file does not name
3 reactions and 1 gene.

reaction | equation | compartment | EC | gene rule | PMID
rxn00743_c0: Glycerone phosphate phosphohydrolase (alkaline optimum) | H2O + Glycerone-phosphate => Phosphate + Glycerone | cytosol | 3.1.3.1 | - | -
rxn01539_c0: thiamin monophosphate phosphohydrolase | H2O + Thiamine phosphate => Phosphate + Thiamin | cytosol | 3.1.3.100 | CP036170_1_1794 | -
rxn02166_c0: 4-Nitrophenyl phosphate phosphohydrolase | H2O + 4-Nitrophenyl phosphate => Phosphate + PNP | cytosol | 3.1.3.1 | - | -